One subsystem of AGORA2 Staphylococcus epidermidis NIH04003, a genome-scale metabolic model of Staphylococcus epidermidis NIH04003, version 2.01: 3 reactions and 6 genes.

1. Glycodeoxycholate hydrolysis by bile salt hydrolase (EC 3.5.1.24)
   Glycodeoxycholic Acid + H2O → deoxycholic acid + Glycine + H+  (extracellular space)
   Genes: EQW00_RS01550 or HMPREF1387_RS09320 or aae

2. rxn03289
   3alpha,7alpha,12alpha,24-Tetrahydroxy-5beta-cholestanoyl-CoA + NAD+ ⇌ 3alpha,7alpha,12alpha-trihydroxy-24-oxo-5beta-cholestan-26-oyl-CoA(4-) + H+ + NADH  (cytosol)
   Genes: HMPREF1387_RS04780 or EQW00_RS03020 or HMPREF1387_RS02845

3. Taurodeoxycholate hydrolysis by bile salt hydrolase (EC 3.5.1.24)
   H2O + Taurodeoxycholic acid → deoxycholic acid + Taurine  (extracellular space)
   Genes: aae or EQW00_RS01550 or HMPREF1387_RS09320

Subsystem: Bile acid metabolism